GCF_001425355 (apachecolab/GEM-Generation-Pipeline): Lysine biosynthesis
Organism: an organism or community that the file does not name
4 reactions and 3 genes.
The model file names no subsystems; reactions are grouped by the subsystem or pathway that their identifiers have in BiGG, VMH, KEGG or MetaCyc, so a group may be only a fragment of its pathway.

- 2,3-Dihydrodipicolinate + H+ + NADH → NAD+ + 2,3,4,5-Tetrahydrodipicolinate in the cytosol. Dihydrodipicolinate reductase (NADH) reversible (EC 1.3.1.26), encoded by WP_055982947.1. MetaNetX MNXR134417.
- Acetyl-CoA + H2O + 2,3,4,5-Tetrahydrodipicolinate ⇌ CoA + N-Acetyl-L-2-amino-6-oxopimelate in the cytosol. L-2,3,4,5-tetrahydrodipicolinate N2-acetyltransferase (EC 2.3.1.-, 2.3.1.89), encoded by WP_055987655.1. Rhea 13085, 13086; KEGG R04364; MetaNetX MNXR95864.
- L-Glutamate + N-Acetyl-L-2-amino-6-oxopimelate ⇌ 2-Oxoglutarate + N6-Acetyl-LL-2,6-diaminoheptanedioate in the cytosol. E N-acetyl-L,L-diaminopimelate aminotransferase (EC 2.6.1.-), encoded by WP_055986787.1. Rhea 25315, 25316; KEGG R04467; MetaNetX MNXR95434.
- H2O + N6-Acetyl-LL-2,6-diaminoheptanedioate ⇌ LL-2,6-Diaminoheptanedioate + Acetate in the cytosol. N-acetyl-L,L-diaminopimelate deacetylase (EC 3.5.1.47), no gene assigned. Rhea 20405, 20406; KEGG R02733; MetaNetX MNXR97140.

Genes: WP_055986787.1, WP_055982947.1, WP_055987655.1